Path2Models BMID000000141726: genome-scale metabolic model of Bacteroides thetaiotaomicron (strain ATCC 29148 / DSM 2079 / NCTC 10582 / E50 / VPI-5482)
Generated automatically from KEGG and MetaCyc with the SuBliMinaL Toolbox for the Path2Models project (PMID 24180668). The file also holds 1517 placeholder transport steps without genes, one for each metabolite, which are not listed.

The model has 1560 reactions, 2975 metabolites and 1615 genes. Metabolites by compartment: intracellular 1471, extracellular 1471, biomass 33.
The model assigns no subsystems; reactions are grouped by the KEGG pathway of their KEGG reaction, so a group may be only a fragment of its pathway. Arrows are two-way because the pipeline did not curate directions.

Subsystems (reactions, genes):
- Reactions with no subsystem: 588, 665
- Purine metabolism: 88, 109
- Pyrimidine metabolism: 76, 71
- Fatty acid biosynthesis: 43, 14
- Amino sugar and nucleotide sugar metabolism: 41, 94
- Arginine and proline metabolism: 40, 65
- Glycolysis / Gluconeogenesis: 37, 71
- Pyruvate metabolism: 37, 64
- Cysteine and methionine metabolism: 33, 43
- Glycine, serine and threonine metabolism: 30, 52
- Alanine, aspartate and glutamate metabolism: 29, 83
- One carbon pool by folate: 29, 31
- Phenylalanine, tyrosine and tryptophan biosynthesis: 29, 40
- Pentose phosphate pathway: 26, 50
- Citrate cycle (TCA cycle): 26, 41
- Carbon fixation pathways in prokaryotes: 26, 62
- Glyoxylate and dicarboxylate metabolism: 26, 38
- Folate biosynthesis: 26, 20
- Methane metabolism: 25, 56
- Fructose and mannose metabolism: 25, 52
- Valine, leucine and isoleucine biosynthesis: 25, 20
- Starch and sucrose metabolism: 23, 42
- Galactose metabolism: 23, 32
- Nicotinate and nicotinamide metabolism: 23, 21
- Aminoacyl-tRNA biosynthesis: 22, 44
- Pantothenate and CoA biosynthesis: 21, 28
- Carbon fixation in photosynthetic organisms: 20, 44
- Valine, leucine and isoleucine degradation: 18, 17
- Ubiquinone and other terpenoid-quinone biosynthesis: 18, 15
- Histidine metabolism: 18, 28
- Lipopolysaccharide biosynthesis: 18, 23
- Vitamin B6 metabolism: 18, 14
- Pentose and glucuronate interconversions: 17, 33
- Lysine biosynthesis: 17, 30
- Glycerophospholipid metabolism: 16, 25
- Terpenoid backbone biosynthesis: 16, 24
- Biotin metabolism: 16, 15
- Nitrogen metabolism: 15, 29
- Porphyrin and chlorophyll metabolism: 15, 12
- Peptidoglycan biosynthesis: 14, 21
- Propanoate metabolism: 13, 19
- Thiamine metabolism: 11, 14
- Riboflavin metabolism: 11, 11
- Butanoate metabolism: 9, 24
- Glutathione metabolism: 8, 10
- Sulfur metabolism: 8, 18
- Cyanoamino acid metabolism: 8, 21
- Selenocompound metabolism: 8, 10
- Inositol phosphate metabolism: 7, 8
- Taurine and hypotaurine metabolism: 7, 15
- D-Glutamine and D-glutamate metabolism: 7, 34
- Phenylalanine metabolism: 7, 11
- Streptomycin biosynthesis: 7, 28
- Sphingolipid metabolism: 7, 16
- Lipoic acid metabolism: 6, 4
- Benzoate degradation: 6, 3
- Biosynthesis of unsaturated fatty acids: 5, 8
- Glycerolipid metabolism: 5, 8
- C5-Branched dibasic acid metabolism: 5, 9
- Lysine degradation: 5, 5
- beta-Alanine metabolism: 5, 7
- Tyrosine metabolism: 4, 5
- Phosphonate and phosphinate metabolism: 4, 6
- Polyketide sugar unit biosynthesis: 4, 20
- Polycyclic aromatic hydrocarbon degradation: 4, 2
- Glycosaminoglycan degradation: 4, 11
- Glucosinolate biosynthesis: 3, 2
- Tropane, piperidine and pyridine alkaloid biosynthesis: 3, 8
- Tryptophan metabolism: 3, 3
- Ascorbate and aldarate metabolism: 2, 10
- Novobiocin biosynthesis: 2, 4
- Isoquinoline alkaloid biosynthesis: 2, 3
- D-Alanine metabolism: 2, 3
- Butirosin and neomycin biosynthesis: 2, 5
- Arachidonic acid metabolism: 2, 1
- Chloroalkane and chloroalkene degradation: 2, 8
- Glycosphingolipid biosynthesis - ganglio series: 2, 10
- Penicillin and cephalosporin biosynthesis: 2, 2
- Chlorocyclohexane and chlorobenzene degradation: 2, 6
- Biosynthesis of siderophore group nonribosomal peptides: 1, 2
- Benzoxazinoid biosynthesis: 1, 2
- Biosynthesis of vancomycin group antibiotics: 1, 5
- Tetracycline biosynthesis: 1, 2
- Aflatoxin biosynthesis: 1, 2
- Fatty acid elongation: 1, 4
- Fatty acid degradation: 1, 4
- Zeatin biosynthesis: 1, 2
- N-Glycan biosynthesis: 1, 1
- Phenylpropanoid biosynthesis: 1, 8
- Biosynthesis of ansamycins: 1, 1
- Geraniol degradation: 1, 1
- Aminobenzoate degradation: 1, 1
- Bisphenol degradation: 1, 3
- Styrene degradation: 1, 1
- Dioxin degradation: 1, 0
- Xylene degradation: 1, 0
- Primary bile acid biosynthesis: 1, 2
- Biosynthesis of type II polyketide products: 1, 1

Biomass reaction BIOMASS_REACTION: glycine + L-tyrosine zwitterion + L-aspartate(1-) + L-lysinium(1+) + L-threonine zwitterion + L-isoleucine zwitterion + L-leucine zwitterion + L-valine zwitterion + L-argininium(1+) + L-asparagine zwitterion + glutamate(1-) + L-glutamine zwitterion + L-proline + L-histidine zwitterion + L-alanine zwitterion + L-serine + L-cysteine zwitterion + L-methionine zwitterion + L-phenylalanine + L-tryptophan zwitterion + AMP + GMP(3-) + CMP + UMP(2-) + dAMP + dGMP(2-) + dCMP(2-) + dTMP + glycogen + ATP => ADP + phosphate + biomass